flavin biosynthesis II (archaea) in an organism or community that the file does not name
Subsystem of Generated from BioCyc Pathway/Genome Database (bernardnguyen/RetSynth), a genome-scale metabolic model of an organism or community that the file does not name. It holds 3 reactions and 3 genes.

1. CTP:riboflavin 5'-phosphotransferase (RXN-9296), EC 2.7.1.161
   riboflavin + CTP -> H+ + FMN + CDP  (CCO-CYTOSOL)
   Genes: G-10578

2. GTP 8,9-hydrolase (phosphate-forming) (RXN-10055), EC 3.5.4.29
   GTP + 3 H2O -> 2 H+ + 2-amino-5-formylamino-6-(5-phospho-D-ribosylamino)pyrimidin-4(3H)-one + 2 phosphate  (CCO-CYTOSOL)
   Genes: MJ0145

3. 2-amino-5-formylamino-6-(5-phospho-D-ribosylamino)pyrimidin-4(3H)-one amidohydrolase (RXN-10056), EC 3.5.1.102
   2-amino-5-formylamino-6-(5-phospho-D-ribosylamino)pyrimidin-4(3H)-one + H2O -> H+ + 2,5-diamino-6-(5-phospho-D-ribosylamino)pyrimidin-4(3H)-one + formate  (CCO-CYTOSOL)
   Genes: MJ0116